Pyruvate metabolism in an organism or community that the file does not name
Subsystem of SRR9205905.asm1 (Gibbons-Lab/2021_microbiome_course_data), a genome-scale metabolic model of an organism or community that the file does not name. It holds 19 reactions and 27 genes.
The model file names no subsystems; reactions are grouped by the subsystem or pathway that their identifiers have in BiGG, VMH, KEGG or MetaCyc, so a group may be only a fragment of its pathway.

1. AADb
   Acetate + ATP ⇌ Acetyl-adenylate + Diphosphate  (cytosol)
   Genes: k141_21_152 or k141_31_89

2. AADa
   Acetyl-adenylate + CoA ⇌ Acetyl-CoA + AMP  (cytosol)
   Genes: k141_21_152 or k141_31_89

3. Acetaldehyde dehydrogenase (acetylating), EC 1.2.1.10
   Acetaldehyde + CoA + NAD+ ⇌ Acetyl-CoA + H+ + NADH  (cytosol)
   Genes: k141_55_21
   Rhea 23288, 23289; KEGG R00228; MetaNetX MNXR95210

4. Phosphotransacetylase, EC 2.3.1.8
   Acetyl-CoA + Phosphate ⇌ Acetyl phosphate + CoA  (cytosol)
   Genes: k141_21_117 or k141_56_156
   Rhea 19521, 19522; KEGG R00230; MetaNetX MNXR103319

5. Acetate kinase, EC 2.7.2.1, 2.7.2.15
   Acetate + ATP ⇌ Acetyl phosphate + ADP  (cytosol)
   Genes: k141_21_118 or k141_5_467
   Rhea 11352, 11353; KEGG R00315; MetaNetX MNXR95269

6. Succinyl-CoA:acetate CoA transferase, EC 2.8.3.18
   Acetate + Succinyl-CoA ⇌ Acetyl-CoA + Succinate  (cytosol)
   Genes: k141_10_77
   Rhea 35711, 35712; KEGG R10343; MetaNetX MNXR104636

7. 2-alpha-Hydroxyethylthiamine diphosphate lipoamide
   Hydroxy ethyl Thiamin diphosphate + Lipoamide ⇌ S-Acetyldihydrolipoamide + Thiamine diphosphate  (cytosol)
   Genes: k141_48_69

8. Acetyl-CoA synthetase, EC 6.2.1.1
   Acetate + ATP + CoA → Acetyl-CoA + AMP + Diphosphate  (cytosol)
   Genes: k141_21_152 or k141_31_89
   Rhea 23176, 23177; KEGG R00235; MetaNetX MNXR95413

9. Alcohol dehydrogenase (L-lactaldehyde), EC 1.1.1.21, 1.1.1.6, 1.1.1.78
   L-Lactaldehyde + NAD+ ⇌ H+ + Methylglyoxal + NADH  (cytosol)
   Genes: k141_49_86 or k141_5_388
   KEGG R02531, R10715; MetaNetX MNXR95715

10. Aldose reductase (acetol)
   Acetol cytosol + H+ + NADPH → (S)-Propane-1,2-diol + NADP+  (cytosol)
   Genes: k141_21_433 or k141_30_21 or k141_5_372
   MetaNetX MNXR95789

11. D-lactate dehydrogenase, EC 1.1.1.28
   D-Lactate + NAD+ ⇌ H+ + NADH + Pyruvate  (cytosol)
   Genes: k141_31_63
   Rhea 16369, 16370; KEGG R00704; MetaNetX MNXR101037

12. Pyruvate formate lyase, EC 2.3.1.54
   CoA + Pyruvate → Acetyl-CoA + Formate  (cytosol)
   Genes: k141_49_39 or k141_8_48 or k141_8_49 or (k141_49_39 and k141_49_40) or (k141_8_48 and k141_8_49)
   Rhea 11844, 11845; KEGG R00212; MetaNetX MNXR102514

13. Pyruvate flavodoxin oxidoreductase, EC 1.2.7.-, 1.2.7.1
   CoA + Flavodoxin (oxidized) - obsolete + H+ + Pyruvate → Acetyl-CoA + CO2 + Flavodoxin (reduced) - obsolete  (cytosol)
   Genes: (k141_18_256 and k141_45_406) or (k141_45_406 and k141_48_70)
   KEGG R10866; MetaNetX MNXR102515

14. L LACD
   2 Ferricytochrome c C42H52FeN8O6S2 + L-Lactate → 2 Ferrocytochrome c C42H53FeN8O6S2 + Pyruvate  (cytosol)
   MetaNetX MNXR101095

15. Sodium transport out via ABC system, EC 3.6.3.15, 3.6.3.7
   ATP [cytosol] + H2O [cytosol] + Sodium [cytosol] → ADP [cytosol] + H+ [cytosol] + Sodium [extracellular space] + Phosphate [cytosol]
   Genes: k141_18_215 or (k141_18_314 and k141_18_315)
   Rhea 14633, 14634; MetaNetX MNXR101802

16. Oxaloacetate decarboxylase, EC 1.1.1.38, 1.1.1.40, 4.1.1.3
   H+ + Oxaloacetate → CO2 + Pyruvate  (cytosol)
   Genes: k141_45_369 or k141_56_156
   Rhea 15641, 15642; KEGG R00217; MetaNetX MNXR102097

17. Oxaloacetate decarboxylase sodium pump
   H+ [cytosol] + 2 Sodium [cytosol] + Oxaloacetate [cytosol] → CO2 [cytosol] + 2 Sodium [periplasm] + Pyruvate [cytosol]
   Genes: k141_45_369 and k141_56_89
   MetaNetX MNXR102098

18. Alcohol dehydrogenase  reverse rxn  acetaldehyde   ethanol, EC 1.1.1.1, 1.1.1.71
   Acetaldehyde + H+ + NADH ⇌ Ethanol + NAD+  (cytosol)
   Genes: k141_55_21
   Rhea 25290, 25291; KEGG R00754; MetaNetX MNXR95725

19. Alcohol dehydrogenase (ethanol), EC 1.1.1.1, 1.1.1.71
   Ethanol + NAD+ ⇌ Acetaldehyde + H+ + NADH  (cytosol)
   Genes: k141_49_86 or k141_55_21
   Rhea 25290, 25291; KEGG R00754; MetaNetX MNXR95725